blankName (saracardoso/Metabolic_Models): Porphyrin metabolism
Organism: Homo sapiens
18 reactions and 18 genes.

1. MAR04657, EC 2.3.1.37
   2-amino-3-oxoadipate + H+ -> 5-aminolevulinate + CO2  (mitochondria)
   Genes: ALAS1 or ALAS2 or CPNE7
   Evidence: PMID 7592562 Closed in the default model.

2. MAR04744, EC 4.2.1.24
   2 5-aminolevulinate -> H+ + 2 H2O + porphobilinogen  (cytosol)
   Genes: ALAD
   Evidence: PMID 15144063, 2394940

3. MAR04746, EC 2.5.1.61
   H2O + 4 porphobilinogen -> 4 H+ + hydroxymethylbilane + 4 NH3  (cytosol)
   Genes: HMBS
   Evidence: PMID 1418238

4. MAR04748, EC 4.2.1.75
   hydroxymethylbilane -> H2O + uroporphyrinogen III  (cytosol)
   Genes: UROS
   Evidence: PMID 3138984, 6466301, 7092213

5. MAR04750, EC 4.1.1.37
   4 H+ + uroporphyrinogen III -> 4 CO2 + coproporphyrinogen III  (cytosol)
   Genes: UROD Closed in the default model.

6. MAR04752, EC 1.3.3.3
   coproporphyrinogen III + 2 H+ + O2 -> 2 CO2 + 2 H2O + protoporphyrinogen IX  (cytosol)
   Genes: CPOX
   Evidence: PMID 11248690, 16176984, 16239244

7. MAR04757, EC 1.3.3.4
   3 O2 + protoporphyrinogen IX -> 3 H2O2 + protoporphyrin  (cytosol)
   Genes: PPOX Closed in the default model.

8. MAR04770
   coproporphyrin III + 6 H+ <-> coproporphyrinogen III  (cytosol)
   Evidence: PMID 11281297

9. MAR04769
   6 H+ + uroporphyrin I <-> uroporphyrinogen III  (cytosol)
   Evidence: PMID 11281297

10. MAR04771
   H2O + uroporphyrinogen I <-> hydroxymethylbilane  (cytosol)

11. MAR04755, EC 1.3.3.4
   3 O2 + protoporphyrinogen IX -> 3 H2O2 + protoporphyrin  (mitochondria)
   Genes: PPOX
   Evidence: PMID 14535846, 16621625, 9578577 Closed in the default model.

12. MAR04758, EC 4.99.1.1
   Fe2+ [mitochondria] + protoporphyrin [mitochondria] -> 2 H+ [cytosol] + heme [mitochondria]
   Genes: FECH
   Evidence: PMID 11175906, 11215517, 11853551, 11947230, 1624416, 182145, 2310748, 3196293, 3702737, 406931, 6425295, 7309736, 8818224, 9712849, 9808757

13. MAR04764, EC 1.3.1.24
   biliverdin + H+ + NADH -> bilirubin + NAD+  (cytosol)
   Genes: BLVRB or BLVRA

14. MAR04772, EC 4.1.1.37
   4 H+ + uroporphyrinogen I -> 4 CO2 + coproporphyrinogen I  (cytosol)
   Genes: UROD
   Evidence: PMID 17360334

15. MAR04773
   coproporphyrin I + 6 H+ <-> coproporphyrinogen I  (cytosol)
   Evidence: PMID 11281297

16. MAR08634, EC 1.5.1.30, 1.3.1.24
   biliverdin + H+ + NADPH -> bilirubin + NADP+  (cytosol)
   Genes: BLVRB or BLVRA

17. MAR03991, EC 1.16.3.1
   4 Fe2+ + 4 H+ + O2 -> 4 Fe3+ + 2 H2O  (extracellular)
   Genes: CP or HPS3 or FXN or FTH1 or FTMT
   Evidence: PMID 16405854, 2154449, 9162052, 9722559

18. MAR06395, EC 1.-.-.-
   ascorbate + 2 Fe3+ -> dehydroascorbic acid + 2 Fe2+ + 2 H+  (extracellular)
   Genes: CYBRD1 Closed in the default model.

Genes: CP, HPS3, FXN, FTH1, FTMT, ALAS1, ALAS2, CPNE7, ALAD, HMBS, UROS, UROD, CPOX, PPOX, FECH, BLVRB, BLVRA, CYBRD1